filtered-Reactions.tbl (DriesClose/Validation-PaRMMoSaHN): fluoroacetate and fluorothreonine biosynthesis
Organism: an organism or community that the file does not name
11 reactions and 2 genes.

- Phosphate + Adenosine <=> Adenine + Ribose 1-phosphate in the cytosol. Adenosine:phosphate alpha-D-ribosyltransferase (EC 2.4.2.1), encoded by BCPNCO_10610.
- Phosphate + Deoxyadenosine <=> Adenine + deoxyribose-1-phosphate in the cytosol. Deoxyadenosine:orthophosphate ribosyltransferase (EC 2.4.2.1), encoded by BCPNCO_10610.
- Phosphate + Deoxyguanosine <=> Guanine + deoxyribose-1-phosphate in the cytosol. Deoxyguanosine:orthophosphate ribosyltransferase (EC 2.4.2.2, 2.4.2.4), encoded by BCPNCO_08025 or BCPNCO_10610.
- Phosphate + Guanosine <=> Ribose 1-phosphate + Guanine in the cytosol. guanosine:phosphate alpha-D-ribosyltransferase (EC 2.4.2.1), encoded by BCPNCO_10610.
- Phosphate + Inosine <=> Ribose 1-phosphate + HYXN in the cytosol. inosine:phosphate alpha-D-ribosyltransferase (EC 2.4.2.1), encoded by BCPNCO_10610.
- Phosphate + Deoxyinosine <=> HYXN + deoxyribose-1-phosphate in the cytosol. Deoxyinosine:orthophosphate ribosyltransferase (EC 2.4.2.2, 2.4.2.4), encoded by BCPNCO_08025 or BCPNCO_10610.
- Phosphate + Deoxyuridine <=> Uracil + deoxyribose-1-phosphate in the cytosol. deoxyuridine:orthophosphate 2-deoxy-D-ribosyltransferase (EC 2.4.2.2, 2.4.2.4), encoded by BCPNCO_08025 or BCPNCO_10610.
- Phosphate + Nebularine <=> Ribose 1-phosphate + Purine in the cytosol. purine-nucleoside:phosphate ribosyltransferase (EC 2.4.2.1), encoded by BCPNCO_10610.
- Phosphate + N-Ribosylnicotinamide => H+ + Ribose 1-phosphate + Nicotinamide in the cytosol. N-Ribosylnicotinamide:orthophosphate ribosyltransferase (EC 2.4.2.1), encoded by BCPNCO_10610.
- Phosphate + Nicotinate D-ribonucleoside => H+ + Ribose 1-phosphate + Niacin in the cytosol. Nicotinate D-ribonucleoside:orthophosphate ribosyltransferase (EC 2.4.2.1), encoded by BCPNCO_10610.
- Phosphate + Xanthosine => Ribose 1-phosphate + XAN in the cytosol. Xanthosine:orthophosphate ribosyltransferase (EC 2.4.2.1), encoded by BCPNCO_10610.

Genes: BCPNCO_10610, BCPNCO_08025